Listeria_monocytogenes_SLCC_2378 (opencobra/cobratoolbox): Valine, leucine, and isoleucine metabolism
Organism: Listeria monocytogenes
34 reactions and 18 genes.

1. (S)-2-methylbutanoyl-CoA:enzyme N6-(dihydrolipoyl)lysine S-(2-methylbutanoyl)transferase (2MEBCOADH)
   2-methylbutanoyl-CoA(4-) + dihydrolipoamide <=> CoA + S-(2-Methylbutanoyl)-dihydrolipoamide  (cytosol)
   Genes: 879088.6.peg.1395

2. 3-methylbutanoyl-CoA:enzyme N6-(dihydrolipoyl)lysine (3MEBCOADH)
   dihydrolipoamide + Isovaleryl-CoA <=> CoA + S-(2-Methylbutanoyl)-dihydrolipoamide  (cytosol)
   Genes: 879088.6.peg.1395

3. LPAMMBT2
   2-Methyl-1-hydroxybutyl-TPP + lipoamide <=> S-(2-Methylbutanoyl)-dihydrolipoamide + Thiamine diphosphate  (cytosol)
   Genes: 879088.6.peg.1393 and 879088.6.peg.1394

4. Branched-chain alpha-keto acid dehydrogenase, E1 component, beta subunit (EC 1.2.4.4) (3MOBDC2)
   H+ + Thiamine diphosphate + 3-methyl-2-oxobutanoate => CO2 + 2-Methyl-1-hydroxypropyl-TPP  (cytosol)
   Genes: 879088.6.peg.1393 and 879088.6.peg.1394

5. LPAMMPT
   2-Methyl-1-hydroxypropyl-TPP + lipoamide <=> Thiamine diphosphate + S-(2-Methylpropanoyl)-dihydrolipoamide  (cytosol)
   Genes: 879088.6.peg.1393 and 879088.6.peg.1394

6. 2-methylpropanoyl-coa[c]:enzyme N6-(dihydrolipoyl)lysine (DHLCOALT)
   dihydrolipoamide + isobutyryl-CoA(4-) <=> CoA + S-(2-Methylpropanoyl)-dihydrolipoamide  (cytosol)
   Genes: 879088.6.peg.1395

7. 3 methyl 2 oxopentanoate decarboxylase (3MOPDC2)
   H+ + Thiamine diphosphate + 3-methyl-2-oxopentanoate => CO2 + 2-Methyl-1-hydroxybutyl-TPP  (cytosol)
   Genes: 879088.6.peg.1393 and 879088.6.peg.1394

8. 4-methyl-2-oxopentanoate decarboxylase (4MOPDC2)
   H+ + Thiamine diphosphate + 4-methyl-2-oxopentanoate => CO2 + 3-Methyl-1-hydroxybutyl-TPP  (cytosol)
   Genes: 879088.6.peg.1393 and 879088.6.peg.1394

9. LPAMMBT
   3-Methyl-1-hydroxybutyl-TPP + lipoamide <=> Thiamine diphosphate + S-(3-Methylbutanoyl)-dihydrolipoamide  (cytosol)
   Genes: 879088.6.peg.1393 and 879088.6.peg.1394

10. (S)-2-Aceto-2-hydroxybutanoate pyruvate-lyase (carboxylating) (ACHBPL)
   Hydroxy ethyl Thiamin diphosphate + 2-Oxobutanoate <=> (S)-2-Aceto-2-hydroxybutanoate + Thiamine diphosphate  (cytosol)
   Genes: 879088.6.peg.2003 and 879088.6.peg.2004

11. (S)-2-Aceto-2-hydroxybutanoate isomerase (2AHBUTI)
   (S)-2-Aceto-2-hydroxybutanoate <=> (R)-3-Hydroxy-3-methyl-2-oxopentanoate  (cytosol)
   Genes: 879088.6.peg.2005

12. (R)-2,3-Dihydroxy-3-methylpentanoate:NADP+ oxidoreductase (23DHMPO)
   (R)-2,3-Dihydroxy-3-methylpentanoate + NADP+ <=> (R)-3-Hydroxy-3-methyl-2-oxopentanoate + H+ + NADPH  (cytosol)
   Genes: 879088.6.peg.2005

13. ketol-acid reductoisomerase (2-Acetolactate) (KARA2), EC 1.1.1.86
   H+ + NADPH + (S)-2-Aceto-2-hydroxybutanoate <=> (R)-2,3-Dihydroxy-3-methylpentanoate + NADP+  (cytosol)
   Genes: 879088.6.peg.2005

14. Dihydroxy-acid dehydratase (2,3-dihydroxy-3-methylpentanoate) (DHAD2), EC 4.2.1.9
   (R)-2,3-Dihydroxy-3-methylpentanoate => H2O + 3-methyl-2-oxopentanoate  (cytosol)
   Genes: 879088.6.peg.2002

15. isoleucine transaminase (ILETA), EC 2.6.1.42
   2-Oxoglutarate + L-isoleucine <=> 3-methyl-2-oxopentanoate + L-glutamate(1-)  (cytosol)
   Genes: 879088.6.peg.1003

16. leucine transaminase (LEUTA), EC 2.6.1.42, 2.6.1.6, 2.6.1.67
   2-Oxoglutarate + L-leucine <=> 4-methyl-2-oxopentanoate + L-glutamate(1-)  (cytosol)
   Genes: 879088.6.peg.1003

17. valine transaminase (VALTA), EC 2.6.1.42, 2.6.1.6
   2-Oxoglutarate + L-valine <=> 3-methyl-2-oxobutanoate + L-glutamate(1-)  (cytosol)
   Genes: 879088.6.peg.1003

18. 3-methyl-2-oxobutanoate synthase (3MOBS)
   H+ + CoA + 3-Carboxy-3-hydroxy-4-methylpentanoate <=> H2O + 3-methyl-2-oxobutanoate + Acetyl-CoA  (cytosol)
   Genes: 879088.6.peg.2006

19. pyruvatethiamin diphosphate acetaldehydetransferase (ACLS_a)
   H+ + Thiamine diphosphate + pyruvate => CO2 + Hydroxy ethyl Thiamin diphosphate  (cytosol)
   Genes: 879088.6.peg.2003 and 879088.6.peg.2004

20. 2-Acetolactate pyruvate-lyase (carboxylating) (ACLS_b), EC 2.2.1.6
   Thiamine diphosphate + (S)-2-Acetolactate <=> pyruvate + Hydroxy ethyl Thiamin diphosphate  (cytosol)
   Genes: 879088.6.peg.2003 and 879088.6.peg.2004

21. Lipoamide synthase (LPAMS)
   Thiamine diphosphate + S-Acetyldihydrolipoamide => Hydroxy ethyl Thiamin diphosphate + lipoamide  (cytosol)
   Genes: 879088.6.peg.1079 and 879088.6.peg.1078

22. dihydroxy-acid dehydratase (2,3-dihydroxy-3-methylbutanoate) (DHAD1), EC 4.2.1.9
   (R)-2,3-Dihydroxy-3-methylbutanoate => H2O + 3-methyl-2-oxobutanoate  (cytosol)
   Genes: 879088.6.peg.2002

23. 3-isopropylmalate dehydrogenase (EC 1.1.1.85) (IPMDr)
   NAD+ + 3-Carboxy-2-hydroxy-4-methylpentanoate <=> H+ + NADH + 3-Carboxy-4-methyl-2-oxopentanoate  (cytosol)
   Genes: 879088.6.peg.2007

24. 3-isopropylmalate dehydratase (IPPMIa), EC 4.2.1.33
   3-Carboxy-2-hydroxy-4-methylpentanoate <=> H2O + 2-Isopropylmaleate  (cytosol)
   Genes: 879088.6.peg.2008 and 879088.6.peg.2009

25. 2-isopropylmalate hydratase (IPPMIb), EC 4.2.1.33
   H2O + 2-Isopropylmaleate <=> 3-Carboxy-3-hydroxy-4-methylpentanoate  (cytosol)
   Genes: 879088.6.peg.2008 and 879088.6.peg.2009

26. ketol-acid reductoisomerase (2,3-dihydroxy-3-methylbutanoate) (KARA1), EC 1.1.1.383, 1.1.1.86
   NADP+ + (R)-2,3-Dihydroxy-3-methylbutanoate <=> H+ + NADPH + (S)-2-Acetolactate  (cytosol)
   Genes: 879088.6.peg.2005

27. (S)-2-Acetolactate isomerase (ALACI)
   (S)-2-Acetolactate <=> 2-Oxo-3-hydroxyisovalerate  (cytosol)
   Genes: 879088.6.peg.2005

28. ketol-acid reductoisomerase (2,3-dihydroxy-3-methylbutanoate) (KARA3)
   NADP+ + (R)-2,3-Dihydroxy-3-methylbutanoate <=> H+ + NADPH + 2-Oxo-3-hydroxyisovalerate  (cytosol)
   Genes: 879088.6.peg.2005

29. Leucine oxidation by gut bacteria (LEUO)
   2 H2O + 3 L-leucine => CO2 + 3 Ammonium + 2 Isocaproate + Isovalerate, 3-Methylbutanoate  (cytosol)

30. 2-Methylacetyl-CoA thiolase (MACCOAT), EC 2.3.1.16, 2.3.1.9
   CoA + 2-methylacetoacetyl-CoA(4-) => Acetyl-CoA + Propanoyl-CoA  (cytosol)
   Genes: 879088.6.peg.1435

31. methylmalonate-semialdehyde dehydrogenase (MMSAD1), EC 1.2.1.27
   CoA + NAD+ + 2-methyl-3-oxopropanoate => CO2 + NADH + Propanoyl-CoA  (cytosol)
   Genes: 879088.6.peg.398

32. methylmalonate-semialdehyde dehydrogenase (propanol) (MMSAD2), EC 1.2.1.87
   Propanal + CoA + NAD+ => H+ + NADH + Propanoyl-CoA  (cytosol)
   Genes: 879088.6.peg.1178 or 879088.6.peg.1177

33. methylmalonate-semialdehyde dehydrogenase (malonic semialdehyde) (MMSAD3), EC 1.2.1, 1.2.1.18, 1.2.1.27
   CoA + NAD+ + 3-oxopropanoate => CO2 + Acetyl-CoA + NADH  (cytosol)
   Genes: 879088.6.peg.398

34. Valine oxidation by gut bacteria (VALO)
   4 H2O + 5 L-valine => H+ + CO2 + 5 Ammonium + 6 Isobutyrate, 2-Methylpropanoate  (cytosol)